Cardiolipin Biosynthesis CL(20:3(11Z,14Z,17Z)/18:0/22:5(7Z,10Z,13Z,16Z,19Z)/22:6(4Z,7Z,10Z,13Z,16Z,19Z)) (SMP0694559)

Organism: Rattus norvegicus
Category: Metabolite Pathway / Metabolic

Summary:
Cardiolipin (CL) is an important component of the inner mitochondrial membrane where it constitutes about 20% of the total lipid composition. It is essential for the optimal function of numerous enzymes that are involved in mitochondrial energy metabolism (Wikipedia). Cardiolipin biosynthesis occurs mainly in the mitochondria, but there also exists an alternative synthesis route for CDP-diacylglycerol that takes place in the endoplasmic reticulum. This second route may supplement this pathway. All membrane-localized enzymes are coloured dark green in the image. First, dihydroxyacetone phosphate (or glycerone phosphate) from glycolysis is used by the cytosolic enzyme glycerol-3-phosphate dehydrogenase [NAD(+)] to synthesize sn-glycerol 3-phosphate. Second, the mitochondrial outer membrane enzyme glycerol-3-phosphate acyltransferase esterifies an acyl-group to the sn-1 position of sn-glycerol 3-phosphate to form 1-acyl-sn-glycerol 3-phosphate (lysophosphatidic acid or LPA). Third, the enzyme 1-acyl-sn-glycerol-3-phosphate acyltransferase converts LPA into phosphatidic acid (PA or 1,2-diacyl-sn-glycerol 3-phosphate) by esterifying an acyl-group to the sn-2 position of the glycerol backbone. PA is then transferred to the inner mitochondrial membrane to continue cardiolipin synthesis. Fourth, magnesium-dependent phosphatidate cytidylyltransferase catalyzes the conversion of PA into CDP-diacylglycerol. Fifth, CDP-diacylglycerol--glycerol-3-phosphate 3-phosphatidyltransferase synthesizes phosphatidylglycerophosphate (PGP). Sixth, phosphatidylglycerophosphatase and protein-tyrosine phosphatase dephosphorylates PGP to form phosphatidylglycerol (PG). Last, cardiolipin synthase catalyzes the synthesis of cardiolipin by transferring a phosphatidyl group from a second CDP-diacylglycerol to PG. It requires a divalent metal cation cofactor.

References:
PMID 15057822, PMID 22673903, PMID 15489334, PMID 15632090